A KEGG organism pathway
Organism: Streptomyces chengbuensis (Prokaryotes > Bacteria > Actinomycetota > Streptomyces)
Derived from the reference map by orthology, which does not show that the pathway is active here.

Reaction sequence 1:
1. beta-D-Glucose 6-phosphate => D-Glucono-1,5-lactone 6-phosphate. beta-D-Glucose 6-phosphate + NADP+ <=> D-Glucono-1,5-lactone 6-phosphate + NADPH + H+ (R02736, EC 1.1.1.363, 1.1.1.49). Catalysed by glucose-6-phosphate 1-dehydrogenase: zwf (QRN89_07830), zwf (QRN89_27050). Alternatively: beta-D-Glucose 6-phosphate + NAD+ <=> D-Glucono-1,5-lactone 6-phosphate + NADH + H+ (R10907, EC 1.1.1.363). Catalysed by glucose-6-phosphate 1-dehydrogenase: zwf.
2. D-Glucono-1,5-lactone 6-phosphate => 6-Phospho-D-gluconate. D-Glucono-1,5-lactone 6-phosphate + H2O <=> 6-Phospho-D-gluconate (R02035, EC 3.1.1.31). Catalysed by 6-phosphogluconolactonase: pgl (QRN89_07840).
3. 6-Phospho-D-gluconate => D-Ribulose 5-phosphate. 6-Phospho-D-gluconate + NADP+ <=> D-Ribulose 5-phosphate + CO2 + NADPH + H+ (R01528, EC 1.1.1.44). Catalysed by 6-phosphogluconate dehydrogenase: gnd (QRN89_17695), gnd (QRN89_27045), gndA (QRN89_31620). Alternatively: 6-Phospho-D-gluconate + NAD+ <=> D-Ribulose 5-phosphate + CO2 + NADH + H+ (R10221, EC 1.1.1.343). Catalysed by 6-phosphogluconate dehydrogenase: gnd, gndA.
4. D-Ribulose 5-phosphate <=> D-Xylulose 5-phosphate (R01529, EC 5.1.3.1). Catalysed by ribulose-phosphate 3-epimerase: rpe (QRN89_05395).
5. From the product of step 3: D-Ribulose 5-phosphate <=> D-Ribose 5-phosphate. D-Ribose 5-phosphate <=> D-Ribulose 5-phosphate (R01056, EC 5.3.1.6). Catalysed by ribose 5-phosphate isomerase B: QRN89_11815.
6. D-Ribose 5-phosphate + D-Xylulose 5-phosphate <=> Sedoheptulose 7-phosphate + D-Glyceraldehyde 3-phosphate. Sedoheptulose 7-phosphate + D-Glyceraldehyde 3-phosphate <=> D-Ribose 5-phosphate + D-Xylulose 5-phosphate (R01641, EC 2.2.1.1). Catalysed by transketolase: tkt (QRN89_07820), tkt (QRN89_27040).
7. Sedoheptulose 7-phosphate + D-Glyceraldehyde 3-phosphate <=> D-Erythrose 4-phosphate + D-Fructose 6-phosphate (R08575, EC 2.2.1.2). Catalysed by transaldolase: tal (QRN89_07825).
8. D-Erythrose 4-phosphate + D-Xylulose 5-phosphate <=> D-Fructose 6-phosphate + D-Glyceraldehyde 3-phosphate. D-Fructose 6-phosphate + D-Glyceraldehyde 3-phosphate <=> D-Erythrose 4-phosphate + D-Xylulose 5-phosphate (R01067, EC 2.2.1.1). Catalysed by transketolase: tkt.
9. D-Fructose 6-phosphate <=> alpha-D-Glucose 6-phosphate. alpha-D-Glucose 6-phosphate <=> D-Fructose 6-phosphate (R13199, EC 5.3.1.9). Catalysed by glucose-6-phosphate isomerase: pgi (QRN89_07855).
10. alpha-D-Glucose 6-phosphate <=> beta-D-Glucose 6-phosphate (R02739, EC 5.3.1.9). Catalysed by glucose-6-phosphate isomerase: pgi.

Reaction sequence 2:
1. alpha-D-Glucose => alpha-D-Glucose 6-phosphate. ATP + alpha-D-Glucose <=> ADP + alpha-D-Glucose 6-phosphate (R01786, EC 2.7.1.2). Catalysed by glucokinase: QRN89_04070, QRN89_08880, QRN89_15915, QRN89_28455, QRN89_35050. Alternatively: Polyphosphate + alpha-D-Glucose <=> Polyphosphate + alpha-D-Glucose 6-phosphate (R02189, EC 2.7.1.63). Catalysed by polyphosphate glucokinase: QRN89_22355.
2. alpha-D-Glucose 6-phosphate <=> D-Fructose 6-phosphate. Reaction R13199 (pgi), as in step 9 of reaction sequence 1.
3. D-Fructose 6-phosphate => D-Fructose 1,6-bisphosphate. ATP + D-Fructose 6-phosphate <=> ADP + D-Fructose 1,6-bisphosphate (R00756, EC 2.7.1.11). Catalysed by ATP-dependent phosphofructokinase / diphosphate-dependent phosphofructokinase: QRN89_04395, QRN89_08845, QRN89_24195.
4. D-Fructose 1,6-bisphosphate <=> Glycerone phosphate + D-Glyceraldehyde 3-phosphate (R01068, EC 4.1.2.13). Catalysed by fructose-bisphosphate aldolase, class II: QRN89_02815, fbaA (QRN89_18770).
5. Glycerone phosphate <=> D-Glyceraldehyde 3-phosphate. D-Glyceraldehyde 3-phosphate <=> Glycerone phosphate (R01015, EC 5.3.1.1). Catalysed by triosephosphate isomerase (TIM): tpiA (QRN89_07870).
6. D-Glyceraldehyde 3-phosphate <=> 3-Phospho-D-glyceroyl phosphate. D-Glyceraldehyde 3-phosphate + Orthophosphate + NAD+ <=> 3-Phospho-D-glyceroyl phosphate + NADH + H+ (R01061, EC 1.2.1.12). Catalysed by glyceraldehyde 3-phosphate dehydrogenase (phosphorylating): gap (QRN89_07880), gap (QRN89_26300), QRN89_33345.
7. 3-Phospho-D-glyceroyl phosphate <=> 3-Phospho-D-glycerate. ATP + 3-Phospho-D-glycerate <=> ADP + 3-Phospho-D-glyceroyl phosphate (R01512, EC 2.7.2.3). Catalysed by phosphoglycerate kinase: QRN89_07875.
8. 3-Phospho-D-glycerate <=> 2-Phospho-D-glycerate. 2-Phospho-D-glycerate <=> 3-Phospho-D-glycerate (R01518, EC 5.4.2.11). Catalysed by 2,3-bisphosphoglycerate-dependent phosphoglycerate mutase: QRN89_16125.
9. 2-Phospho-D-glycerate <=> Phosphoenolpyruvate. 2-Phospho-D-glycerate <=> Phosphoenolpyruvate + H2O (R00658, EC 4.2.1.11). Catalysed by enolase 1/2/3: eno (QRN89_14050).
10. Phosphoenolpyruvate => Pyruvate. ATP + Pyruvate <=> ADP + Phosphoenolpyruvate (R00200, EC 2.7.1.40). Catalysed by pyruvate kinase: pyk (QRN89_08200), pyk (QRN89_24180).

Reaction sequence 3:
1. Acetyl-CoA + Oxaloacetate <=> Citrate. Citrate + CoA <=> Acetyl-CoA + H2O + Oxaloacetate (R00351, EC 2.3.3.1). Catalysed by citrate synthase: QRN89_12225, QRN89_15480, QRN89_26070, QRN89_26075.
2. Citrate => Isocitrate. Citrate <=> cis-Aconitate + H2O (R01325, EC 4.2.1.3). Catalysed by aconitate hydratase A / 2-methylisocitrate dehydratase: acnA (QRN89_26705). Then: Isocitrate <=> cis-Aconitate + H2O (R01900, EC 4.2.1.3). Catalysed by aconitate hydratase A / 2-methylisocitrate dehydratase: acnA. Alternatively: Citrate <=> Isocitrate (R01324, EC 4.2.1.3). Catalysed by aconitate hydratase A / 2-methylisocitrate dehydratase: acnA.
3. Isocitrate => 2-Oxoglutarate. Isocitrate + NADP+ <=> Oxalosuccinate + NADPH + H+ (R01899, EC 1.1.1.42). Catalysed by isocitrate dehydrogenase: QRN89_03440. Then: Oxalosuccinate <=> 2-Oxoglutarate + CO2 (R00268, EC 1.1.1.42). Catalysed by isocitrate dehydrogenase: QRN89_03440. Alternatively: Isocitrate + NADP+ <=> 2-Oxoglutarate + CO2 + NADPH + H+ (R00267, EC 1.1.1.42). Catalysed by isocitrate dehydrogenase: QRN89_03440.
4. 2-Oxoglutarate + Enzyme N6-(lipoyl)lysine => [Dihydrolipoyllysine-residue succinyltransferase] S-succinyldihydrolipoyllysine. 2-Oxoglutarate + Thiamin diphosphate <=> 3-Carboxy-1-hydroxypropyl-ThPP + CO2 (R00621, EC 1.2.4.2). Catalysed by multifunctional 2-oxoglutarate metabolism enzyme: QRN89_23345. Then: 3-Carboxy-1-hydroxypropyl-ThPP + Enzyme N6-(lipoyl)lysine <=> [Dihydrolipoyllysine-residue succinyltransferase] S-succinyldihydrolipoyllysine + Thiamin diphosphate (R03316, EC 1.2.4.2). Catalysed by multifunctional 2-oxoglutarate metabolism enzyme: QRN89_23345. Alternatively: 2-Oxoglutarate + Enzyme N6-(lipoyl)lysine <=> [Dihydrolipoyllysine-residue succinyltransferase] S-succinyldihydrolipoyllysine + CO2 (R01700, EC 1.2.4.2). Catalysed by multifunctional 2-oxoglutarate metabolism enzyme: QRN89_23345.
5. [Dihydrolipoyllysine-residue succinyltransferase] S-succinyldihydrolipoyllysine => Succinyl-CoA + Enzyme N6-(dihydrolipoyl)lysine. Succinyl-CoA + Enzyme N6-(dihydrolipoyl)lysine <=> CoA + [Dihydrolipoyllysine-residue succinyltransferase] S-succinyldihydrolipoyllysine (R02570, EC 2.3.1.61). Catalysed by multifunctional 2-oxoglutarate metabolism enzyme: QRN89_23345.
6. Enzyme N6-(dihydrolipoyl)lysine => Enzyme N6-(lipoyl)lysine. Enzyme N6-(dihydrolipoyl)lysine + NAD+ <=> Enzyme N6-(lipoyl)lysine + NADH + H+ (R07618, EC 1.8.1.4). Catalysed by dihydrolipoyl dehydrogenase: lpdA (QRN89_09145).
  Alternative to steps 4-5: 2-Oxoglutarate <=> Succinyl-CoA. 2 Reduced ferredoxin + Succinyl-CoA + CO2 + 2 H+ <=> 2 Oxidized ferredoxin + 2-Oxoglutarate + CoA (R01197, EC 1.2.7.11, 1.2.7.3). Catalysed by 2-oxoglutarate/2-oxoacid ferredoxin oxidoreductase subunit alpha: QRN89_20395; 2-oxoglutarate/2-oxoacid ferredoxin oxidoreductase subunit beta: QRN89_20390.
7. Succinyl-CoA <=> Succinate. ATP + Succinate + CoA <=> ADP + Orthophosphate + Succinyl-CoA (R00405, EC 6.2.1.5). Catalysed by succinyl-CoA synthetase alpha subunit: sucD (QRN89_21230), sucD (QRN89_29140); succinyl-CoA synthetase beta subunit: sucC (QRN89_21225), sucC (QRN89_29135).
8. Succinate <=> Fumarate. Quinone + Succinate <=> Hydroquinone + Fumarate (R02164, EC 1.3.5.1). Catalysed by succinate dehydrogenase flavoprotein subunit: sdhA (QRN89_21445), QRN89_22440, QRN89_31805, QRN89_31960; succinate dehydrogenase iron-sulfur subunit: QRN89_21440, QRN89_22435, QRN89_31810; succinate dehydrogenase cytochrome b subunit: sdhC (QRN89_21455), QRN89_31800; succinate dehydrogenase membrane anchor subunit: QRN89_21450.
9. Fumarate <=> (S)-Malate. (S)-Malate <=> Fumarate + H2O (R01082, EC 4.2.1.2). Catalysed by fumarate hydratase, class I: QRN89_22305; fumarate hydratase, class II: QRN89_22300.
10. (S)-Malate <=> Oxaloacetate. (S)-Malate + NAD+ <=> Oxaloacetate + NADH + H+ (R00342, EC 1.1.1.37). Catalysed by malate dehydrogenase: QRN89_21280.

Reaction sequence 4:
1. Glycine + Lipoylprotein <=> [Protein]-S8-aminomethyldihydrolipoyllysine + CO2 (R03425, EC 1.4.4.2). Catalysed by glycine cleavage system P protein (glycine dehydrogenase): gcvP (QRN89_04920).
2. [Protein]-S8-aminomethyldihydrolipoyllysine + Tetrahydrofolate <=> Dihydrolipoylprotein + 5,10-Methylenetetrahydrofolate + Ammonia (R04125, EC 2.1.2.10). Catalysed by glycine cleavage system T protein (aminomethyltransferase): gcvT (QRN89_24445).
3. Dihydrolipoylprotein => Lipoylprotein. Dihydrolipoylprotein + NAD+ <=> Lipoylprotein + NADH + H+ (R03815, EC 1.8.1.4). Catalysed by dihydrolipoyl dehydrogenase: lpdA.
4. From the substrate of step 2: Glycine + Tetrahydrofolate => Ammonia + 5,10-Methylenetetrahydrofolate. Glycine + Tetrahydrofolate + NAD+ <=> 5,10-Methylenetetrahydrofolate + Ammonia + CO2 + NADH + H+ (R01221, EC 1.4.1.27). Catalysed by glycine cleavage system P protein (glycine dehydrogenase): gcvP; dihydrolipoyl dehydrogenase: lpdA; glycine cleavage system T protein (aminomethyltransferase): gcvT; glycine cleavage system H protein: gcvH (QRN89_24440).

Reaction sequence 5:
1. 3-Phospho-D-glycerate => 3-Phosphonooxypyruvate. 3-Phospho-D-glycerate + NAD+ <=> 3-Phosphonooxypyruvate + NADH + H+ (R01513, EC 1.1.1.95). Catalysed by D-3-phosphoglycerate dehydrogenase / 2-oxoglutarate reductase: QRN89_10010, serA (QRN89_24655).
2. 3-Phosphonooxypyruvate => O-Phospho-L-serine. O-Phospho-L-serine + 2-Oxoglutarate <=> 3-Phosphonooxypyruvate + L-Glutamate (R04173, EC 2.6.1.52). Catalysed by phosphoserine aminotransferase: serC (QRN89_15580).
3. O-Phospho-L-serine => L-Serine. O-Phospho-L-serine + H2O <=> L-Serine + Orthophosphate (R00582, EC 3.1.3.3). Catalysed by phosphoserine phosphatase: serB (QRN89_07310).

Reaction sequence 6:
1. Propanoyl-CoA => (S)-Methylmalonyl-CoA. ATP + Propanoyl-CoA + HCO3- <=> ADP + Orthophosphate + (S)-Methylmalonyl-CoA (R01859, EC 6.4.1.3). Catalysed by acetyl-CoA/propionyl-CoA/long-chain acyl-CoA carboxylase, biotin carboxylase, biotin carboxyl carrier protein: QRN89_21765; propionyl-CoA/long-chain acyl-CoA carboxylase carboxyl transferase subunit: QRN89_21790; acyl-CoA carboxylase epsilon subunit: QRN89_21785.
2. (S)-Methylmalonyl-CoA => (R)-Methylmalonyl-CoA. (R)-Methylmalonyl-CoA <=> (S)-Methylmalonyl-CoA (R02765, EC 5.1.99.1). Catalysed by methylmalonyl-CoA/ethylmalonyl-CoA epimerase: mce (QRN89_24030).
3. (R)-Methylmalonyl-CoA <=> Succinyl-CoA (R00833, EC 5.4.99.2). Catalysed by methylmalonyl-CoA mutase: mutA (QRN89_33010), scpA (QRN89_33015); methylmalonyl-CoA mutase, N-terminal domain: QRN89_21550.

Reaction sequence 7:
1. Acetyl-CoA <=> Acetyl phosphate. Acetyl-CoA + Orthophosphate <=> CoA + Acetyl phosphate (R00230, EC 2.3.1.8). Catalysed by phosphate acetyltransferase: pta (QRN89_24190).
2. Acetyl phosphate <=> Acetate. ATP + Acetate <=> ADP + Acetyl phosphate (R00315, EC 2.7.2.1). Catalysed by acetate kinase: QRN89_02440, QRN89_24185.

Reaction sequence 8 (genes listed for only part of it):
1. CO2 + D-Ribulose 1,5-bisphosphate => 3-Phospho-D-glycerate. Reaction R00024. No gene is listed for this step.
2. 3-Phospho-D-glycerate <=> 3-Phospho-D-glyceroyl phosphate. Reaction R01512 (QRN89_07875), as in step 7 of reaction sequence 2.
3. 3-Phospho-D-glyceroyl phosphate <=> D-Glyceraldehyde 3-phosphate. Reaction R01061 (gap, QRN89_33345), as in step 6 of reaction sequence 2.
4. D-Glyceraldehyde 3-phosphate <=> Glycerone phosphate. Reaction R01015 (tpiA), as in step 5 of reaction sequence 2.
5. D-Glyceraldehyde 3-phosphate + Glycerone phosphate <=> D-Fructose 1,6-bisphosphate. Reaction R01068 (QRN89_02815, fbaA), as in step 4 of reaction sequence 2.
6. D-Fructose 1,6-bisphosphate => D-Fructose 6-phosphate. D-Fructose 1,6-bisphosphate + H2O <=> D-Fructose 6-phosphate + Orthophosphate (R00762, EC 3.1.3.11). Catalysed by fructose-1,6-bisphosphatase II: glpX (QRN89_22320).
7. D-Fructose 6-phosphate + D-Glyceraldehyde 3-phosphate <=> D-Erythrose 4-phosphate + D-Xylulose 5-phosphate. Reaction R01067 (tkt), as in step 8 of reaction sequence 1.
8. D-Erythrose 4-phosphate + Glycerone phosphate => Sedoheptulose 1,7-bisphosphate. Sedoheptulose 1,7-bisphosphate <=> Glycerone phosphate + D-Erythrose 4-phosphate (R01829, EC 4.1.2.13). Catalysed by fructose-bisphosphate aldolase, class II: QRN89_02815, fbaA.
9. From the product of step 7: D-Erythrose 4-phosphate + D-Fructose 6-phosphate <=> Sedoheptulose 7-phosphate + D-Glyceraldehyde 3-phosphate. Reaction R08575 (tal), as in step 7 of reaction sequence 1.
10. From the product of step 8: Sedoheptulose 1,7-bisphosphate => Sedoheptulose 7-phosphate. Reaction R01845. No gene is listed for this step.
11. Sedoheptulose 7-phosphate + D-Glyceraldehyde 3-phosphate <=> D-Ribose 5-phosphate + D-Xylulose 5-phosphate. Reaction R01641 (tkt), as in step 6 of reaction sequence 1.
12. D-Ribose 5-phosphate <=> D-Ribulose 5-phosphate. Reaction R01056 (QRN89_11815), as in step 5 of reaction sequence 1.
13. From the product of step 11: D-Xylulose 5-phosphate <=> D-Ribulose 5-phosphate. Reaction R01529 (rpe), as in step 4 of reaction sequence 1.
14. D-Ribulose 5-phosphate => D-Ribulose 1,5-bisphosphate. Reaction R01523. No gene is listed for this step.

Reaction sequence 9 (genes listed for only part of it):
1. Acetyl-CoA <=> Pyruvate. 2 Reduced ferredoxin + Acetyl-CoA + CO2 + 2 H+ <=> 2 Oxidized ferredoxin + Pyruvate + CoA (R01196, EC 1.2.7.11). Catalysed by 2-oxoglutarate/2-oxoacid ferredoxin oxidoreductase subunit alpha: QRN89_20395; 2-oxoglutarate/2-oxoacid ferredoxin oxidoreductase subunit beta: QRN89_20390.
2. Pyruvate => Phosphoenolpyruvate. ATP + Pyruvate + Orthophosphate <=> AMP + Phosphoenolpyruvate + Diphosphate (R00206, EC 2.7.9.1). Catalysed by pyruvate, orthophosphate dikinase: ppdK (QRN89_01025), ppdK (QRN89_11170).
3. Phosphoenolpyruvate => Oxaloacetate. Orthophosphate + Oxaloacetate <=> H2O + Phosphoenolpyruvate + CO2 (R00345, EC 4.1.1.31). Catalysed by phosphoenolpyruvate carboxylase: ppc (QRN89_14240).
  Alternative to steps 2-3: Pyruvate => Oxaloacetate. ATP + Pyruvate + HCO3- <=> ADP + Orthophosphate + Oxaloacetate (R00344, EC 6.4.1.1). Catalysed by pyruvate carboxylase: QRN89_34210.
4. Oxaloacetate <=> (S)-Malate. Reaction R00342 (QRN89_21280), as in step 10 of reaction sequence 3.
5. (S)-Malate <=> Fumarate. Reaction R01082 (QRN89_22305, QRN89_22300), as in step 9 of reaction sequence 3.
6. Fumarate <=> Succinate. Reaction R02164 (sdhA, QRN89_22440, QRN89_31805, QRN89_31960, QRN89_21440, QRN89_22435, QRN89_31810, sdhC, QRN89_31800, QRN89_21450), as in step 8 of reaction sequence 3.
7. Succinate <=> Succinyl-CoA. Reaction R00405 (sucD, sucC), as in step 7 of reaction sequence 3.
8. Succinyl-CoA <=> 2-Oxoglutarate. Reaction R01197 (QRN89_20395, QRN89_20390), as in the alternative to steps 4-5 of reaction sequence 3.
9. 2-Oxoglutarate <=> Isocitrate. Reaction R00267 (QRN89_03440), as in step 3 of reaction sequence 3.
10. Isocitrate => cis-Aconitate. Reaction R01900 (acnA), as in step 2 of reaction sequence 3.
11. cis-Aconitate => Citrate. Reaction R01325 (acnA), as in step 2 of reaction sequence 3.
12. Citrate => (3S)-Citryl-CoA. Reaction R01322. No gene is listed for this step.
13. (3S)-Citryl-CoA => Oxaloacetate + Acetyl-CoA. Reaction R00354. No gene is listed for this step.

Reaction sequence 10 (genes listed for only part of it):
1. D-Gluconic acid => 2-Dehydro-3-deoxy-D-gluconate. Reaction R01538. No gene is listed for this step.
2. 2-Dehydro-3-deoxy-D-gluconate => 2-Dehydro-3-deoxy-6-phospho-D-gluconate. ATP + 2-Dehydro-3-deoxy-D-gluconate <=> ADP + 2-Dehydro-3-deoxy-6-phospho-D-gluconate (R01541, EC 2.7.1.45). Catalysed by 2-dehydro-3-deoxygluconokinase: QRN89_22045.
3. 2-Dehydro-3-deoxy-6-phospho-D-gluconate <=> D-Glyceraldehyde 3-phosphate + Pyruvate (R05605, EC 4.1.2.14). Catalysed by 2-dehydro-3-deoxyphosphogluconate aldolase / (4S)-4-hydroxy-2-oxoglutarate aldolase: eda (QRN89_10115).
4. D-Glyceraldehyde 3-phosphate <=> 3-Phospho-D-glyceroyl phosphate. Reaction R01061 (gap, QRN89_33345), as in step 6 of reaction sequence 2.
5. 3-Phospho-D-glyceroyl phosphate <=> 3-Phospho-D-glycerate. Reaction R01512 (QRN89_07875), as in step 7 of reaction sequence 2.

Further reactions:
  Acetyl-CoA => Malonyl-CoA. ATP + Acetyl-CoA + HCO3- <=> ADP + Orthophosphate + Malonyl-CoA (R00742, EC 6.4.1.2). Catalysed by acetyl-CoA/propionyl-CoA/long-chain acyl-CoA carboxylase, biotin carboxylase, biotin carboxyl carrier protein: QRN89_21765.
  3-Hydroxypropionyl-CoA => Propenoyl-CoA. 3-Hydroxypropionyl-CoA <=> Propenoyl-CoA + H2O (R03045, EC 4.2.1.17). Catalysed by 3-hydroxyacyl-CoA dehydrogenase / enoyl-CoA hydratase / 3-hydroxybutyryl-CoA epimerase: QRN89_30970.
  Crotonoyl-CoA <=> (S)-3-Hydroxybutanoyl-CoA. (S)-3-Hydroxybutanoyl-CoA <=> Crotonoyl-CoA + H2O (R03026, EC 4.2.1.17). Catalysed by 3-hydroxyacyl-CoA dehydrogenase / enoyl-CoA hydratase / 3-hydroxybutyryl-CoA epimerase: QRN89_30970.
  (S)-3-Hydroxybutanoyl-CoA <=> Acetoacetyl-CoA. (S)-3-Hydroxybutanoyl-CoA + NAD+ <=> Acetoacetyl-CoA + NADH + H+ (R01975, EC 1.1.1.35). Catalysed by 3-hydroxyacyl-CoA dehydrogenase / enoyl-CoA hydratase / 3-hydroxybutyryl-CoA epimerase: QRN89_30970.
  Acetoacetyl-CoA <=> Acetyl-CoA. 2 Acetyl-CoA <=> CoA + Acetoacetyl-CoA (R00238, EC 2.3.1.9). Catalysed by acetyl-CoA C-acetyltransferase: QRN89_02260, QRN89_13985, QRN89_24035, QRN89_30965.
  (2S)-Ethylmalonyl-CoA <=> (2R)-Ethylmalonyl-CoA (R09979, EC 5.1.99.1). Catalysed by methylmalonyl-CoA/ethylmalonyl-CoA epimerase: mce.
  (2R)-Ethylmalonyl-CoA <=> (2S)-Methylsuccinyl-CoA (R09292, EC 5.4.99.63). Catalysed by ethylmalonyl-CoA mutase: QRN89_28730.
  Hydrogen peroxide => Oxygen. 2 Hydrogen peroxide <=> Oxygen + 2 H2O (R00009, EC 1.11.1.6). Catalysed by catalase: QRN89_22285, QRN89_22960, QRN89_28020.
  Glycine => L-Serine. 5,10-Methylenetetrahydrofolate + Glycine + H2O <=> Tetrahydrofolate + L-Serine (R00945, EC 2.1.2.1). Catalysed by glycine hydroxymethyltransferase: glyA (QRN89_03715), glyA (QRN89_21345), glyA (QRN89_23875), glyA (QRN89_24435).
  (S)-Malate <=> Pyruvate. (S)-Malate + NAD+ <=> Pyruvate + CO2 + NADH + H+ (R00214, EC 1.1.1.38). Catalysed by malate dehydrogenase (oxaloacetate-decarboxylating): QRN89_13290, QRN89_23230.
  Acetate => Acetyl-CoA. ATP + Acetate + CoA <=> AMP + Diphosphate + Acetyl-CoA (R00235, EC 6.2.1.1). Catalysed by acetyl-CoA synthetase: acsA (QRN89_01215), acs (QRN89_19125), QRN89_27890.
  10-Formyltetrahydrofolate => 5,10-Methenyltetrahydrofolate. 5,10-Methenyltetrahydrofolate + H2O <=> 10-Formyltetrahydrofolate + H+ (R01655, EC 3.5.4.9). Catalysed by methylenetetrahydrofolate dehydrogenase (NADP+) / methenyltetrahydrofolate cyclohydrolase: QRN89_21265.
  5,10-Methenyltetrahydrofolate => 5,10-Methylenetetrahydrofolate. 5,10-Methylenetetrahydrofolate + NADP+ <=> 5,10-Methenyltetrahydrofolate + NADPH (R01220, EC 1.5.1.5). Catalysed by methylenetetrahydrofolate dehydrogenase (NADP+) / methenyltetrahydrofolate cyclohydrolase: QRN89_21265.
  5,10-Methylenetetrahydrofolate => 5-Methyltetrahydrofolate. 5-Methyltetrahydrofolate + NAD+ <=> 5,10-Methylenetetrahydrofolate + NADH + H+ (R07168, EC 1.5.1.54). Catalysed by methylenetetrahydrofolate reductase (NADH): metF (QRN89_08770).
  3-Oxopropanoate => Acetyl-CoA. 3-Oxopropanoate + CoA + NAD+ <=> Acetyl-CoA + CO2 + NADH + H+ (R00705, EC 1.2.1.18, 1.2.1.27). Catalysed by malonate-semialdehyde dehydrogenase (acetylating) / methylmalonate-semialdehyde dehydrogenase: mmsA (QRN89_12165).
  3-Oxopropanoate => Acetyl-CoA. 3-Oxopropanoate + CoA + NADP+ <=> Acetyl-CoA + CO2 + NADPH + H+ (R00706, EC 1.2.1.18). Catalysed by malonate-semialdehyde dehydrogenase (acetylating) / methylmalonate-semialdehyde dehydrogenase: mmsA.
  D-Ribose 5-phosphate <=> 5-Phospho-alpha-D-ribose 1-diphosphate. ATP + D-Ribose 5-phosphate <=> AMP + 5-Phospho-alpha-D-ribose 1-diphosphate (R01049, EC 2.7.6.1). Catalysed by ribose-phosphate pyrophosphokinase: QRN89_14220.
  2-Oxoglutarate <=> L-Glutamate. L-Glutamate + NADP+ + H2O <=> 2-Oxoglutarate + Ammonia + NADPH + H+ (R00248, EC 1.4.1.3). Catalysed by glutamate dehydrogenase (NAD(P)+): QRN89_31265.
  (Z)-But-2-ene-1,2,3-tricarboxylate <=> (2S,3R)-3-Hydroxybutane-1,2,3-tricarboxylate. (2S,3R)-3-Hydroxybutane-1,2,3-tricarboxylate <=> (Z)-But-2-ene-1,2,3-tricarboxylate + H2O (R04425, EC 4.2.1.99). Catalysed by aconitate hydratase A / 2-methylisocitrate dehydratase: acnA.
  (S)-Malate <=> Acetyl-CoA + Glyoxylate. (S)-Malate + CoA <=> Acetyl-CoA + H2O + Glyoxylate (R00472, EC 2.3.3.9). Catalysed by malate synthase: aceB (QRN89_28270).
  Pyruvate => Acetyl-CoA. Pyruvate + CoA + NAD+ <=> Acetyl-CoA + CO2 + NADH + H+ (R00209, EC 1.2.1.104). Catalysed by pyruvate dehydrogenase E1 component subunit alpha: pdhA (QRN89_01220); pyruvate dehydrogenase E1 component subunit beta: QRN89_01225; pyruvate dehydrogenase E1 component: aceE (QRN89_09160), aceE (QRN89_10795), aceE (QRN89_33410); dihydrolipoyl dehydrogenase: lpdA; pyruvate dehydrogenase E2 component (dihydrolipoyllysine-residue acetyltransferase): QRN89_01230, sucB (QRN89_09150).
  Crotonoyl-CoA => Butanoyl-CoA. Butanoyl-CoA + NADP+ <=> Crotonoyl-CoA + NADPH + H+ (R09738, EC 1.3.1.86). Catalysed by crotonyl-CoA reductase: ccrA (QRN89_28735).
  (S)-3-Hydroxybutanoyl-CoA <=> Acetoacetyl-CoA. (S)-3-Hydroxybutanoyl-CoA + NADP+ <=> Acetoacetyl-CoA + NADPH + H+ (R01976, EC 1.1.1.157). Catalysed by 3-hydroxybutyryl-CoA dehydrogenase: QRN89_06080, QRN89_17945, QRN89_23965, QRN89_28745.
  2-Oxoglutarate => Succinyl-CoA. 2-Oxoglutarate + CoA + NAD+ <=> Succinyl-CoA + CO2 + NADH + H+ (R08549, EC 1.2.1.105). Catalysed by dihydrolipoyl dehydrogenase: lpdA; multifunctional 2-oxoglutarate metabolism enzyme: QRN89_23345.
  alpha-D-Glucose 6-phosphate <=> beta-D-Fructose 6-phosphate (R02740, EC 5.3.1.9). Catalysed by glucose-6-phosphate isomerase: pgi.
  L-Serine => Ammonia + Pyruvate. L-Serine <=> Pyruvate + Ammonia (R00220, EC 4.3.1.17, 4.3.1.19). Catalysed by L-serine dehydratase: QRN89_24430; threonine dehydratase: ilvA (QRN89_21895).
  Ammonia => Carbamoyl phosphate. ATP + Ammonia + HCO3- <=> ADP + Carbamoyl phosphate + H2O (R00150, EC 2.7.2.2). Catalysed by carbamate kinase: QRN89_26275.
  Formate => CO2. Formate + NAD+ <=> H+ + CO2 + NADH (R00519, EC 1.17.1.9). Catalysed by formate dehydrogenase major subunit: fdhF (QRN89_03640), fdh (QRN89_34200); formate dehydrogenase iron-sulfur subunit: QRN89_03645, QRN89_34195; formate dehydrogenase subunit delta: QRN89_03635; formate dehydrogenase subunit gamma: QRN89_03650.
  D-Gluconic acid => 6-Phospho-D-gluconate. ATP + D-Gluconic acid <=> ADP + 6-Phospho-D-gluconate (R01737, EC 2.7.1.12). Catalysed by gluconokinase: QRN89_06520.
  Formaldehyde => Formate. Formaldehyde + NAD+ + H2O <=> Formate + NADH + H+ (R00604, EC 1.2.1.46). Catalysed by glutathione-independent formaldehyde dehydrogenase: QRN89_17210.
  Formaldehyde => Formate. S-(Hydroxymethyl)glutathione + NAD+ <=> S-Formylglutathione + NADH + H+ (R06983, EC 1.1.1.284). Catalysed by S-(hydroxymethyl)glutathione dehydrogenase / alcohol dehydrogenase: QRN89_06685, QRN89_10155.
  Links beta-D-Glucose and D-Glucono-1,5-lactone. beta-D-Glucose + NAD+ <=> D-Glucono-1,5-lactone + NADH + H+ (R01520, EC 1.1.1.47). Catalysed by glucose 1-dehydrogenase: QRN89_28425.
  D-Glucono-1,5-lactone => D-Gluconic acid. D-Glucono-1,5-lactone + H2O <=> D-Gluconic acid (R01519, EC 3.1.1.17). Catalysed by gluconolactonase: QRN89_34330.
  Links beta-D-Glucose and D-Glucono-1,5-lactone. beta-D-Glucose + NADP+ <=> D-Glucono-1,5-lactone + NADPH + H+ (R01521, EC 1.1.1.47). Catalysed by glucose 1-dehydrogenase: QRN89_28425.

Name of this pathway: Carbon metabolism - Streptomyces chengbuensis
KEGG pathway sche01200
Class: Pathway map

Modules complete in this genome:
  Serine biosynthesis, glycerate-3P => serine (M00020)
  Citrate cycle, first carbon oxidation, oxaloacetate => 2-oxoglutarate (M00010)
  Citrate cycle, second carbon oxidation, 2-oxoglutarate => oxaloacetate (M00011)
  Glycolysis, core module involving three-carbon compounds (M00002)
  Pentose phosphate pathway (Pentose phosphate cycle) (M00004)
  PRPP biosynthesis, ribose-5P => PRPP (M00005)
  Pentose phosphate pathway, oxidative phase, glucose-6P => ribulose-5P (M00006)
  Glycolysis (Embden-Meyerhof pathway), glucose => pyruvate (M00001)
  Pentose phosphate pathway, non-oxidative phase, fructose-6P => ribose-5P (M00007)
  Citrate cycle (TCA cycle, Krebs cycle) (M00009)
  Propanoyl-CoA metabolism, propanoyl-CoA => succinyl-CoA (M00741)
  Glycine cleavage system (M00621)
  Phosphate acetyltransferase-acetate kinase pathway, acetyl-CoA => acetate (M00579)
  CAM (Crassulacean acid metabolism), dark (M00168)
  Pyruvate oxidation, pyruvate => acetyl-CoA (M00307)
